Starch and sucrose metabolism in Chlamydia trachomatis A/5291
Subsystem of Path2Models BMID000000142340, a genome-scale metabolic model of Chlamydia trachomatis A/5291. It holds 9 reactions and 10 genes.
The model assigns no subsystems; reactions are grouped by the KEGG pathway of their KEGG reaction, so a group may be only a fragment of its pathway. Arrows are two-way because the pipeline did not curate directions.

reaction | equation | compartment | EC | gene rule | PMID
alpha-D-Glucose 6-phosphate ketol-isomerase | beta-D-fructofuranose 6-phosphate(2-) <=> alpha-D-glucose 6-phosphate(2-) | intracellular | 5.3.1.9 | A5291_00404 or MetaCyc_GJU4_399_MONOMER | -
alpha-D-Glucose 1-phosphate 1,6-phosphomutase | alpha-D-glucose 6-phosphate(2-) <=> alpha-D-glucose 1-phosphate(2-) | intracellular | 5.4.2.10, 5.4.2.2, 5.4.2.5, 5.4.2.6, 5.4.2.8 | MetaCyc_GJU4_309_MONOMER | -
ATP:alpha-D-glucose-1-phosphate adenylyltransferase | H(+) + ATP + alpha-D-glucose 1-phosphate(2-) <=> diphosphate(3-) + ADP-D-glucose | intracellular | 2.7.7.27 | A5291_00527 or MetaCyc_GJU4_519_MONOMER | -
ADP-glucose:1,4-alpha-D-glucan 4-alpha-D-glucosyltransferase | linear maltodextrin + ADP <=> ADP-D-glucose + linear maltodextrin | intracellular | 2.4.1.21 | A5291_00858 | -
1,4-alpha-D-Glucan:1,4-alpha-D-glucan 6-alpha-D-(1,4-alpha-D-glucano)-transferase | linear maltodextrin <=> starch | intracellular | 2.4.1.18 | A5291_00934 | -
1,4-alpha-D-Glucan:orthophosphate alpha-D-glucosyltransferase | linear maltodextrin + alpha-D-glucose 1-phosphate(2-) <=> starch + phosphate | intracellular | 2.4.1.1 | A5291_00264 | -
R09995 | alpha,alpha-trehalose <=> starch | intracellular | - | A5291_00044 | -
1,4-alpha-D-Glucan:1,4-alpha-D-glucan 4-alpha-D-glycosyltransferase | maltose <=> D-glucopyranose + linear maltodextrin | intracellular | 2.4.1.25 | A5291_00089 | -
maltose glucohydrolase | maltose + H2O <=> 2 alpha-D-glucose | intracellular | 3.2.1.20 | A5291_00089 | -